Pentose and glucuronate interconversions in Gardnerella vaginalis
Subsystem of 2702.463 (emmamglass/bacterialvaginosis_interactions), a genome-scale metabolic model of Gardnerella vaginalis. It holds 8 reactions and 8 genes.
The model file names no subsystems; reactions are grouped by the subsystem or pathway that their identifiers have in BiGG, VMH, KEGG or MetaCyc, so a group may be only a fragment of its pathway.
The model names genes by KEGG entries, such as lpl:lp_3556. These are probably homologs, not this organism's own genes.

reaction | equation | compartment | EC | gene rule | PMID
ATP:D-ribulose 5-phosphotransferase | alpha-D-Ribulose + ATP ⇌ D-Ribulose5-phosphate + ADP + H+ | cytosol | 2.7.1.16 | lpl:lp_3556 | -
2-Dehydro-3-Deoxy-D-Pentonate Glycolaldehyde-Lyase (Pyruvate-Forming) | 2-Dehydro-3-deoxy-D-xylonate ⇌ Glycolaldehyde + Pyruvate | cytosol | 4.1.2.28 | gvh:HMPREF9231_0874 or est:DN752_12410 | -
L-Arabinose aldose-ketose-isomerase | alpha-L-Arabinose ⇌ L-Ribulose | cytosol | 5.3.1.4 | gvg:HMPREF0421_20374 | -
ATP:L-ribulose 5-phosphotransferase | L-Ribulose + ATP ⇌ L-ribulose-5-phosphate + ADP + H+ | cytosol | 2.7.1.16 | lpl:lp_3556 | -
L-ribulose-5-phosphate 4-epimerase | L-ribulose-5-phosphate ⇌ D-Xylulose5-phosphate | cytosol | 5.1.3.4 | gvg:HMPREF0421_20373 | -
Xylulokinase | ATP + D-Lyxulose ⇌ ADP + H+ + D-Xylulose5-phosphate | cytosol | 2.7.1.17 | bgx:ESN35_08215 | -
D-xylose aldose-ketose-isomerase | alpha-D-Xylose ⇌ D-Lyxulose | cytosol | 5.3.1.5 | bad:BAD_0422 | -
GALU | UTP + Glucose-1-phosphate ⇌ PPi + UDP-glucose | cytosol | 2.7.7.9 | gvh:HMPREF9231_0746 | -

Genes: lpl:lp_3556, gvh:HMPREF9231_0874, est:DN752_12410, gvg:HMPREF0421_20374, bad:BAD_0422, bgx:ESN35_08215, gvg:HMPREF0421_20373, gvh:HMPREF9231_0746